Pathway: Degradation of aromatic compounds - Picosynechococcus sp. PCC 73109
KEGG pathway syv01220
Organism: Picosynechococcus sp. PCC 73109 (Prokaryotes > Bacteria > Cyanobacteriota > Picosynechococcus)
Projected from a reference pathway through KEGG orthologs, so not all of it need apply to this organism.
Only part of this genome's gene assignments is listed here.
Class: Pathway map

Microorganisms are known to be capable of degrading diverse chemical substances including man-made chemicals in the environment that are mostly aromatic compounds. This diagram illustrates combination patterns of reaction modules for biodegradation of aromatic compounds, consisting of three main types of ring dihydroxylation modules, followed by meta- or ortho-cleavage modules, together with an optional preprocessing module for converting methyl group to carboxyl group on the aromatic ring.

Reactions:
* Phenol => 4-Hydroxybenzoate. 4-Hydroxybenzoate <=> Phenol + CO2 (R01238, EC 4.1.1.61). Catalysed by flavin prenyltransferase: AWQ23_07235.
* 1-Hydroxymethylnaphthalene => 1-Naphthaldehyde. 1-Hydroxymethylnaphthalene + NAD+ <=> 1-Naphthaldehyde + NADH + H+ (R06917, EC 1.1.1.1). Catalysed by S-(hydroxymethyl)glutathione dehydrogenase / alcohol dehydrogenase: AWQ23_04500.
* (2-Naphthyl)methanol => 2-Naphthaldehyde. (2-Naphthyl)methanol + NAD+ <=> 2-Naphthaldehyde + NADH + H+ (R06927, EC 1.1.1.1). Catalysed by S-(hydroxymethyl)glutathione dehydrogenase / alcohol dehydrogenase: AWQ23_04500.
